Purine metabolism in Bos taurus
Subsystem of Path2Models BMID000000140566, a genome-scale metabolic model of Bos taurus. It holds 105 reactions and 242 genes.
The model assigns no subsystems; reactions are grouped by the KEGG pathway of their KEGG reaction, so a group may be only a fragment of its pathway. Arrows are two-way because the pipeline did not curate directions.

- pyruvate + ATP ⇌ H(+) + ADP + phosphoenolpyruvate in the intracellular. ATP:pyruvate 2-O-phosphotransferase (EC 2.7.1.40), encoded by PKM or PKLR or NME1 or NME6 or NME3 or NME7 or NME2 or NME5 or NME4 or MetaCyc_512571_MONOMER or MetaCyc_539579_MONOMER.
- H(+) + pyruvate + GTP ⇌ H(+) + GDP(2-) + phosphoenolpyruvate in the intracellular. GTP:pyruvate 2-O-phosphotransferase (EC 2.7.1.40), encoded by PKM or PKLR or NME1 or NME6 or NME3 or NME7 or NME2 or NME5 or NME4.
- thioredoxin + GDP(2-) ⇌ thioredoxin disulfide + H2O + dGDP in the intracellular. 2'-Deoxyguanosine 5'-diphosphate:oxidized-thioredoxin 2'-oxidoreductase (EC 1.17.4.1), encoded by RRM1 or RRM2 or RRM2B or MetaCyc_508167_MONOMER or MetaCyc_505537_MONOMER or MetaCyc_528960_MONOMER.
- dGDP + ADP ⇌ ATP + dGMP(2-) in the intracellular. ATP:dGMP phosphotransferase (EC 2.7.4.12, 2.7.4.8), encoded by GUK1 or MetaCyc_281217_MONOMER.
- H2O + dGMP(2-) ⇌ 2'-deoxyguanosine + phosphate in the intracellular. 2'-Deoxyguanosine 5'-monophosphate phosphohydrolase (EC 3.1.3.2, 3.1.3.31, 3.1.3.5, 3.1.3.6, 3.6.1.11), encoded by NT5E or NT5C2 or NT5C1A or NT5C3B or NT5C3A or NT5C1B or NT5C or LOC534181 or NT5M or DGUOK.
- guanine + 2-deoxy-alpha-D-ribose 1-phosphate(2-) ⇌ 2'-deoxyguanosine + phosphate in the intracellular. Deoxyguanosine:orthophosphate ribosyltransferase (EC 2.4.2.1, 2.4.2.4), encoded by PNP or MetaCyc_493724_MONOMER.
- H(+) + dGMP(2-) + ADP ⇌ ATP + 2'-deoxyguanosine in the intracellular. ATP:deoxyguanosine 5'-phosphotransferase (EC 2.7.1.113, 2.7.1.74), encoded by DGUOK or NT5E or NT5C2 or NT5C1A or NT5C3B or NT5C3A or NT5C1B or NT5C or LOC534181 or NT5M or MetaCyc_509834_MONOMER.
- H2O + dGTP(3-) ⇌ H(+) + diphosphate(3-) + dGMP(2-) in the intracellular. 2'-Deoxyguanosine 5'-triphosphate diphosphohydrolase (EC 3.5.4.25, 3.6.1.-, 3.6.1.19, 3.6.1.23, 3.6.1.55, 3.6.1.56), encoded by ITPA.
- H2O + L-glutamine zwitterion + 5-phosphoribosyl diphosphate ⇌ diphosphate(3-) + 5-phosphonato-D-ribosylaminium(1-) + L-glutamate in the intracellular. 5-phosphoribosylamine:diphosphate phospho-alpha-D-ribosyltransferase (glutamate-amidating) (EC 2.4.2.14), encoded by PPAT or MetaCyc_509652_MONOMER.
- H2O + 5'-xanthylate(2-) + ATP + L-glutamine zwitterion ⇌ 2 H(+) + diphosphate(3-) + GMP(3-) + AMP + L-glutamate in the intracellular. Xanthosine-5'-phosphate:L-glutamine amido-ligase (AMP-forming) (EC 6.3.4.1, 6.3.5.2), encoded by GMPS or MetaCyc_511200_MONOMER.
- H2O + ATP + L-glutamine zwitterion + N(2)-formyl-N(1)-(5-phospho-D-ribosyl)glycinamide(2-) ⇌ H(+) + 2-(Formamido)-N1-(5-prime-phosphoribosyl)acetamidine + ADP + L-glutamate + phosphate in the intracellular. 5'-Phosphoribosylformylglycinamide:L-glutamine amido-ligase (ADP-forming) (EC 6.3.5.3), encoded by PFAS or MetaCyc_ENSBTAG00000005472_MONOMER.
- H(+) + ATP + 2-(Formamido)-N1-(5-prime-phosphoribosyl)acetamidine ⇌ H(+) + 5-amino-1-(5-phosphonato-D-ribosyl)imidazol-3-ium + ADP + phosphate in the intracellular. 2-(Formamido)-N1-(5-phosphoribosyl)acetamidine cyclo-ligase (ADP-forming) (EC 6.3.3.1), encoded by GART or MetaCyc_281183_MONOMER.
- 2 H(+) + 5-amino-1-(5-phosphonato-D-ribosyl)imidazole-4-carboxylate ⇌ CO(2) + 5-amino-1-(5-phosphonato-D-ribosyl)imidazol-3-ium in the intracellular. 1-(5-phospho-D-ribosyl)-5-amino-4-imidazolecarboxylate carboxy-lyase (EC 4.1.1.21), encoded by PAICS or MetaCyc_404170_MONOMER.
- H(+) + 5-hydroxy-2-oxo-4-ureido-2,5-dihydro-1H-imidazole-5-carboxylate ⇌ CO(2) + Allantoin in the intracellular. 2-oxo-4-hydroxy-4-carboxy-5-ureidoimidazoline decarboxylase (EC 4.1.1.-, 4.1.1.n1), encoded by URAD.
- 2 H(+) + GMP(3-) + NADPH ⇌ IMP(2-) + NH4(+) + NADP(+) in the intracellular. inosine-5'-phosphate:NADP+ oxidoreductase (aminating) (EC 1.6.6.8, 1.7.1.7), encoded by GMPR2 or GMPR or MetaCyc_515837_MONOMER.
- H(+) + IMP(2-) + L-aspartate(1-) + GTP ⇌ 2 H(+) + GDP(2-) + N(6)-(1,2-dicarboxylatoethyl)-AMP(4-) + phosphate in the intracellular. IMP:L-aspartate ligase (GDP-forming) (EC 6.3.4.4), encoded by ADSS1 or ADSS2 or ADSS1 or MetaCyc_522529_MONOMER.
- AMP + fumarate(2-) ⇌ N(6)-(1,2-dicarboxylatoethyl)-AMP(4-) in the intracellular. N6-(1,2-dicarboxyethyl)AMP AMP-lyase (fumarate-forming) (EC 4.3.2.2), encoded by ADSL or MetaCyc_510949_MONOMER.
- H2O + GDP(2-) ⇌ H(+) + GMP(3-) + phosphate in the intracellular. GDP phosphohydrolase (EC 3.6.1.42, 3.6.1.5, 3.6.1.6), encoded by ENTPD1 or ENTPD3 or ENTPD8 or ENTPD6 or CANT1 or ENTPD4 or ENTPD5.
- 2 H(+) + diphosphate(3-) + GMP(3-) + AMP ⇌ NH4(+) + 5'-xanthylate(2-) + ATP in the intracellular. Xanthosine-5'-phosphate:ammonia ligase (AMP-forming) (EC 6.3.4.1, 6.3.5.2), encoded by GMPS.
- H(+) + AMP + H2O ⇌ IMP(2-) + NH4(+) in the intracellular. AMP aminohydrolase (EC 3.5.4.17, 3.5.4.6), encoded by AMPD1 or AMPD2 or AMPD3 or MetaCyc_ENSBTAG00000013018_MONOMER.
- inosine + phosphate ⇌ IMP(2-) + H2O in the intracellular. Inosine 5'-monophosphate phosphohydrolase (EC 3.1.3.1, 3.1.3.31, 3.1.3.5), encoded by NT5E or NT5C2 or NT5C1A or NT5C3B or NT5C3A or NT5C1B or NT5C or LOC534181 or NT5M or MetaCyc_ENSBTAG00000003076_MONOMER or MetaCyc_511858_MONOMER or MetaCyc_281951_MONOMER or MetaCyc_281363_MONOMER.
- H2O + IDP ⇌ H(+) + IMP(2-) + phosphate in the intracellular. IDP phosphohydrolase (EC 3.1.3.2, 3.1.3.31, 3.6.1.15, 3.6.1.42, 3.6.1.5, 3.6.1.6, 3.6.1.9, 3.6.4.9), encoded by ENTPD1 or ENTPD3 or ENTPD8 or ENTPD6 or CANT1 or ENTPD4 or ENTPD5 or NUDT16.
- H(+) + NADH(2-) + 5'-xanthylate(2-) ⇌ IMP(2-) + H2O + NAD(+) in the intracellular. IMP:NAD+ oxidoreductase (EC 1.1.1.205), encoded by IMPDH1 or IMPDH2 or MetaCyc_511969_MONOMER.
- hypoxanthine + 5-phosphoribosyl diphosphate ⇌ diphosphate(3-) + IMP(2-) in the intracellular. IMP:diphosphate phospho-D-ribosyltransferase (EC 2.4.2.8), encoded by HPRT1 or MetaCyc_281229_MONOMER or MetaCyc_ENSBTAG00000021109_MONOMER.
- H2O + ITP(3-) ⇌ H(+) + diphosphate(3-) + IMP(2-) in the intracellular. Inosine 5'-triphosphate pyrophosphohydrolase (EC 3.6.1.-, 3.6.1.19, 3.6.1.8), encoded by ITPA.
- IMP(2-) + H2O ⇌ 5-formamido-1-(5-phospho-D-ribosyl)imidazole-4-carboxamide(2-) in the intracellular. IMP 1,2-hydrolase (decyclizing) (EC 2.1.2.3, 3.5.4.10), encoded by ATIC or MetaCyc_506343_MONOMER.
- 10-formyltetrahydrofolate(2-) + 5-amino-1-(5-phospho-D-ribosyl)imidazole-4-carboxamide(2-) ⇌ 5-formamido-1-(5-phospho-D-ribosyl)imidazole-4-carboxamide(2-) + (6S)-5,6,7,8-tetrahydrofolate in the intracellular. 10-Formyltetrahydrofolate:5'-phosphoribosyl-5-amino-4-imidazolecarboxamide formyltransferase (EC 2.1.2.3), encoded by ATIC or GART or MTHFD1L or MTHFD1 or MetaCyc_506343_MONOMER.
- ATP + 5-amino-1-(5-phospho-D-ribosyl)imidazole-4-carboxamide(2-) + formate ⇌ 5-formamido-1-(5-phospho-D-ribosyl)imidazole-4-carboxamide(2-) + ADP + phosphate in the intracellular. 5-formaminoimidazole-4-carboxamide-1-beta-D-ribofuranosyl 5'-monophosphate synthetase (EC 6.3.4.-), encoded by ATIC.
- H(+) + N(2)-formyl-N(1)-(5-phospho-D-ribosyl)glycinamide(2-) + (6S)-5,6,7,8-tetrahydrofolate ⇌ 10-formyltetrahydrofolate(2-) + N(1)-(5-phospho-D-ribosyl)glycinamide(1-) in the intracellular. 10-Formyltetrahydrofolate:5'-phosphoribosylglycinamide formyltransferase (EC 2.1.2.2), encoded by GART or ATIC or MTHFD1L or MTHFD1 or MetaCyc_281183_MONOMER.
- H(+) + N(1)-(5-phospho-D-ribosyl)glycinamide(1-) + ADP + phosphate ⇌ glycine + ATP + 5-phosphonato-D-ribosylaminium(1-) in the intracellular. 5-Phospho-D-ribosylamine:glycine ligase (ADP-forming) (EC 6.3.4.13), encoded by GART or MetaCyc_281183_MONOMER.
- hypoxanthine + D-ribose 5-phosphate ⇌ IMP(2-) + H2O in the intracellular. 5'-Inosinate phosphoribohydrolase (EC 3.2.2.12), encoded by HPRT1.
- ATP ⇌ diphosphate(3-) + 3',5'-cyclic AMP(1-) in the intracellular. ATP diphosphate-lyase (cyclizing; 3',5'-cyclic-AMP-forming) (EC 4.6.1.1), encoded by ADCY1 or ADCY7 or ADCY5 or ADCY6 or ADCY2 or ADCY10 or ADCY9 or LOC531747 or ADCY8 or ADCY3 or ADCY4 or MetaCyc_319095_MONOMER or MetaCyc_281603_MONOMER or MetaCyc_281601_MONOMER.
- H2O + 3',5'-cyclic AMP(1-) ⇌ H(+) + AMP in the intracellular. adenosine 3',5'-phosphate 5'-nucleotidohydrolase (EC 3.1.4.17, 3.1.4.53), encoded by PDE4B or PDE7A or PDE7A or PDE1A or PDE1B or PDE2A or PDE10A or PDE8A or PDE4A or PDE7B or PDE11A or PDE4C or PDE1C or PDE3B or PDE3A or PDE4D.
- ATP + A 3'-phosphopolynucleotide ⇌ diphosphate(3-) + A 3'-phosphopolynucleotide in the intracellular. ATP:polynucleotide adenylyltransferase (EC 2.7.7.19, 2.7.7.48, 2.7.7.6), encoded by POLR3E or 100849450 or POLR2A or POLR1B or POLR2C or POLR2H or POLR3GL or POLR3C or POLR3D or POLR1E or POLR1F or POLR2E or POLR1C or POLR2G or POLR3F or POLR2F or POLR1H or POLR1A or POLR2B or POLR1D or POLR3A or POLR2J or POLR3B or POLR3G or POLR2I or POLR2K or POLR2L or POLR2D or POLR3K or POLR3H.
- A 3'-phosphopolynucleotide + phosphate ⇌ A 3'-phosphopolynucleotide + ADP in the intracellular. polyribonucleotide:phosphate adenylyltransferase (EC 2.7.7.8), encoded by PNPT1.
- A 3'-phosphopolynucleotide + phosphate ⇌ GDP(2-) + A 3'-phosphopolynucleotide in the intracellular. polyribonucleotide:phosphate guanylyltransferase (EC 2.7.7.8), encoded by PNPT1.
- A 3'-phosphopolynucleotide + GTP ⇌ diphosphate(3-) + A 3'-phosphopolynucleotide in the intracellular. GTP:RNA guanylyltransferase (DNA-directed) (EC 2.7.7.48, 2.7.7.6), encoded by POLR3E or 100849450 or POLR2A or POLR1B or POLR2C or POLR2H or POLR3GL or POLR3C or POLR3D or POLR1E or POLR1F or POLR2E or POLR1C or POLR2G or POLR3F or POLR2F or POLR1H or POLR1A or POLR2B or POLR1D or POLR3A or POLR2J or POLR3B or POLR3G or POLR2I or POLR2K or POLR2L or POLR2D or POLR3K or POLR3H.
- diphosphate(3-) + DNA ⇌ dATP + DNA in the intracellular. Deoxyadenosine 5'-triphosphate:DNA deoxynucleotidyltransferase (DNA-directed) (EC 2.7.7.7), encoded by POLD1 or POLD2 or PRIM1 or POLE3 or PRIM2 or POLA2 or POLE2 or POLA1 or POLD3 or POLE4 or POLD4 or POLE or POLG2 or REV3L or POLG.
- ATP + dADP ⇌ dATP + ADP in the intracellular. ATP:dADP phosphotransferase (EC 2.7.4.6), encoded by NME1 or NME6 or NME3 or NME7 or NME2 or NME5 or NME4 or PKM or PKLR or MetaCyc_574091_MONOMER or MetaCyc_404189_MONOMER or MetaCyc_404079_MONOMER or MetaCyc_615447_MONOMER or MetaCyc_534611_MONOMER.
- pyruvate + dATP ⇌ H(+) + dADP + phosphoenolpyruvate in the intracellular. dATP:pyruvate 2-O-phosphotransferase (EC 2.7.1.40), encoded by PKM or PKLR or NME1 or NME6 or NME3 or NME7 or NME2 or NME5 or NME4.
- thioredoxin + ADP ⇌ thioredoxin disulfide + H2O + dADP in the intracellular. 2'-Deoxyadenosine 5'-diphosphate:oxidized-thioredoxin 2'-oxidoreductase (EC 1.17.4.1), encoded by RRM1 or RRM2 or RRM2B or MetaCyc_508167_MONOMER or MetaCyc_505537_MONOMER or MetaCyc_528960_MONOMER.
- dADP + ADP ⇌ ATP + dAMP in the intracellular. ATP:dAMP phosphotransferase (EC 2.7.4.11, 2.7.4.3), encoded by AK1 or AK2 or AK7 or AK4 or AK5.
- H2O + dAMP ⇌ 2'-deoxyadenosine + phosphate in the intracellular. 2'-Deoxyadenosine 5'-monophosphate phosphohydrolase (EC 3.1.3.5), encoded by NT5E or NT5C2 or NT5C1A or NT5C3B or NT5C3A or NT5C1B or NT5C or LOC534181 or NT5M.
- H(+) + H2O + 2'-deoxyadenosine ⇌ NH4(+) + 2'-deoxyinosine in the intracellular. Deoxyadenosine aminohydrolase (EC 3.5.4.17, 3.5.4.4), encoded by ADA or MetaCyc_280712_MONOMER.
- hypoxanthine + 2-deoxy-alpha-D-ribose 1-phosphate(2-) ⇌ phosphate + 2'-deoxyinosine in the intracellular. Deoxyinosine:orthophosphate ribosyltransferase (EC 2.4.2.1, 2.4.2.4), encoded by PNP or MetaCyc_493724_MONOMER.
- H(+) + H2O + adenosine ⇌ NH4(+) + inosine in the intracellular. Adenosine aminohydrolase (EC 3.5.4.4), encoded by ADA or MetaCyc_280712_MONOMER.
- hypoxanthine + alpha-D-ribose 1-phosphate(2-) ⇌ inosine + phosphate in the intracellular. inosine:phosphate alpha-D-ribosyltransferase (EC 2.4.2.1, 2.4.2.15, 2.4.2.44), encoded by PNP or MetaCyc_493724_MONOMER.
- H(+) + H2O + guanine ⇌ NH4(+) + 9H-xanthine in the intracellular. Guanine aminohydrolase (EC 3.5.4.3), encoded by GDA or MetaCyc_525937_MONOMER.
- hydrogen peroxide + 7,9-dihydro-1H-purine-2,6,8(3H)-trione ⇌ 9H-xanthine + H2O + dioxygen in the intracellular. Xanthine:oxygen oxidoreductase (EC 1.17.3.2), encoded by XDH.
- H2O + hypoxanthine + dioxygen ⇌ 9H-xanthine + hydrogen peroxide in the intracellular. Hypoxanthine:oxygen oxidoreductase (EC 1.17.1.4, 1.17.3.2, 1.2.3.11), encoded by XDH.
- 9H-xanthine + alpha-D-ribose 1-phosphate(2-) ⇌ xanthosine + phosphate in the intracellular. Xanthosine:orthophosphate ribosyltransferase (EC 2.4.2.-, 2.4.2.1), encoded by PNP or MetaCyc_493724_MONOMER.
- H2O + 5'-xanthylate(2-) ⇌ xanthosine + phosphate in the intracellular. Xanthosine 5'-phosphate phosphohydrolase (EC 3.1.3.5), encoded by NT5E or NT5C2 or NT5C1A or NT5C3B or NT5C3A or NT5C1B or NT5C or LOC534181 or NT5M or MetaCyc_281951_MONOMER or MetaCyc_281363_MONOMER.
- 9H-xanthine + 5-phosphoribosyl diphosphate ⇌ diphosphate(3-) + 5'-xanthylate(2-) in the intracellular. XMP:pyrophosphate phosphoribosyltransferase (EC 2.4.2.22, 2.4.2.8), encoded by HPRT1.
- adenine + 5-phosphoribosyl diphosphate ⇌ diphosphate(3-) + AMP in the intracellular. AMP:diphosphate phospho-D-ribosyltransferase (EC 2.4.2.7, 2.4.2.8), encoded by APRT or MetaCyc_519017_MONOMER.
- guanine + 5-phosphoribosyl diphosphate ⇌ diphosphate(3-) + GMP(3-) in the intracellular. GMP:diphosphate 5-phospho-alpha-D-ribosyltransferase (EC 2.4.2.22, 2.4.2.7, 2.4.2.8), encoded by HPRT1 or APRT or MetaCyc_281229_MONOMER or MetaCyc_ENSBTAG00000021109_MONOMER.
- guanosine + phosphate ⇌ GMP(3-) + H2O in the intracellular. Guanosine 5'-monophosphate phosphohydrolase (EC 3.1.3.1, 3.1.3.2, 3.1.3.25, 3.1.3.31, 3.1.3.5, 3.1.3.6, 3.6.1.11), encoded by NT5E or NT5C2 or NT5C1A or NT5C3B or NT5C3A or NT5C1B or NT5C or LOC534181 or NT5M or MetaCyc_ENSBTAG00000003076_MONOMER or MetaCyc_511858_MONOMER or MetaCyc_281951_MONOMER or MetaCyc_281363_MONOMER.
- H(+) + GMP(3-) + ATP ⇌ GDP(2-) + ADP in the intracellular. ATP:GMP phosphotransferase (EC 2.7.4.8), encoded by GUK1 or MetaCyc_281217_MONOMER.
- H(+) + guanosine 3',5'-bis(diphosphate) + H2O ⇌ diphosphate(3-) + GDP(2-) in the intracellular. guanosine-3',5'-bis(diphosphate) 3'-diphosphohydrolase (EC 3.1.7.2), encoded by HDDC3.
- H(+) + H2O + GTP ⇌ H(+) + GDP(2-) + phosphate in the intracellular. GTP phosphohydrolase (EC 3.6.1.15, 3.6.1.3, 3.6.1.5, 3.6.5.-, 3.6.5.1, 3.6.5.2, 3.6.5.3, 3.6.5.4, 3.6.5.5, 3.6.5.6, 3.6.5.n1), encoded by ENTPD1 or ENTPD3 or ENTPD8 or MetaCyc_281556_MONOMER or MetaCyc_282220_MONOMER.
- H(+) + GTP + ADP ⇌ ATP + GDP(2-) in the intracellular. ATP:GDP phosphotransferase (EC 2.7.4.6, 2.7.4.8), encoded by NME1 or NME6 or NME3 or NME7 or NME2 or NME5 or NME4 or PKM or PKLR or MetaCyc_574091_MONOMER or MetaCyc_404189_MONOMER or MetaCyc_404079_MONOMER or MetaCyc_615447_MONOMER or MetaCyc_534611_MONOMER.
- diphosphate(3-) + 3',5'-cyclic GMP(1-) ⇌ GTP in the intracellular. GTP diphosphate-lyase (cyclizing; 3',5'-cyclic-GMP-forming) (EC 4.6.1.1, 4.6.1.2), encoded by GUCY2E or GUCY1A1 or NPR2 or GUCY2C or GUCY2D or GUCY2F or GUCY1B1 or 510388 or NPR1 or GUCY1A2 or ADCY1 or ADCY7 or ADCY5 or ADCY6 or ADCY2 or ADCY10 or ADCY9 or LOC531747 or ADCY8 or ADCY3 or ADCY4 or MetaCyc_282243_MONOMER or MetaCyc_286851_MONOMER or MetaCyc_282246_MONOMER or MetaCyc_282245_MONOMER or MetaCyc_282433_MONOMER or MetaCyc_281216_MONOMER or MetaCyc_ENSBTAG00000007457_MONOMER or MetaCyc_281357_MONOMER or MetaCyc_282244_MONOMER.
- diphosphate(3-) + DNA ⇌ dGTP(3-) + DNA in the intracellular. Deoxyguanosine 5'-triphosphate:DNA deoxynucleotidyltransferase (DNA-directed) (EC 2.7.7.7), encoded by POLD1 or POLD2 or PRIM1 or POLE3 or PRIM2 or POLA2 or POLE2 or POLA1 or POLD3 or POLE4 or POLD4 or POLE or POLG2 or REV3L or POLG.
- H(+) + ATP + dGDP ⇌ dGTP(3-) + ADP in the intracellular. ATP:dGDP phosphotransferase (EC 2.7.4.6), encoded by NME1 or NME6 or NME3 or NME7 or NME2 or NME5 or NME4 or PKM or PKLR or MetaCyc_574091_MONOMER or MetaCyc_404189_MONOMER or MetaCyc_404079_MONOMER or MetaCyc_615447_MONOMER or MetaCyc_534611_MONOMER.
- pyruvate + dGTP(3-) ⇌ H(+) + dGDP + phosphoenolpyruvate in the intracellular. dGTP:pyruvate 2-O-phosphotransferase (EC 2.7.1.40), encoded by PKM or PKLR or NME1 or NME6 or NME3 or NME7 or NME2 or NME5 or NME4.
- H(+) + ATP + sulfate ⇌ diphosphate(3-) + adenosine 5'-phosphosulfate in the intracellular. ATP:sulfate adenylyltransferase (EC 2.7.7.4), encoded by PAPSS1 or PAPSS2 or MetaCyc_536409_MONOMER or MetaCyc_504439_MONOMER.
- H(+) + 3'-phosphoadenosine-5'-phosphosulfate + ADP ⇌ adenosine 5'-phosphosulfate + ATP in the intracellular. ATP:adenylylsulfate 3'-phosphotransferase (EC 2.7.1.25), encoded by PAPSS1 or PAPSS2 or BPNT1 or BPNT2 or MetaCyc_536409_MONOMER or MetaCyc_504439_MONOMER.
- H2O + GTP ⇌ H(+) + diphosphate(3-) + GMP(3-) in the intracellular. GTP diphosphohydrolase (diphosphate-forming) (EC 3.5.4.25, 3.6.1.19, 3.6.1.55, 3.6.1.8, 3.6.1.9), encoded by ITPA.
- H2O + 3',5'-cyclic GMP(1-) ⇌ H(+) + GMP(3-) in the intracellular. Guanosine 3',5'-cyclic phosphate 5'-nucleotidohydrolase (EC 3.1.4.17, 3.1.4.35), encoded by PDE4B or PDE7A or PDE7A or PDE1A or PDE1B or PDE2A or PDE5A or PDE6A or PDE6B or PDE6C or PDE6D or PDE6G or PDE6H or PDE10A or PDE8A or PDE9A or PDE4A or PDE7B or PDE11A or PDE4C or PDE1C or PDE3B or PDE3A or PDE4D or MetaCyc_281972_MONOMER or MetaCyc_281975_MONOMER or MetaCyc_281973_MONOMER or MetaCyc_ENSBTAG00000010900_MONOMER or MetaCyc_281974_MONOMER.
- 2 H(+) + GMP(3-) + GTP ⇌ P(1),P(4)-bis(5'-guanosyl) tetraphosphate(4-) + H2O in the intracellular. P1,P4-bis(5'-guanosyl)-tetraphosphate guanylylhydrolase (EC 3.6.1.17), encoded by NUDT2 or MetaCyc_768044_MONOMER.
- H(+) + diphosphate(3-) + 5'-xanthylate(2-) ⇌ XTP(3-) + H2O in the intracellular. XTP pyrophosphohydrolase (EC 3.6.1.-, 3.6.1.19), encoded by ITPA.
- H2O + XppppX ⇌ H(+) + XTP(3-) + 5'-xanthylate(2-) in the intracellular. P1,P4-Bis(5'-nucleosyl)-tetraphosphate nucleotidohydrolase (EC 3.6.1.17), encoded by NUDT2.
- dITP + H2O ⇌ H(+) + diphosphate(3-) + dIMP in the intracellular. 2'-Deoxyinosine-5'-triphosphate pyrophosphohydrolase (EC 3.6.1.-, 3.6.1.19), encoded by ITPA.
- dIDP + H2O ⇌ dIMP + phosphate in the intracellular. dIDP + H2O <=> 2'-Deoxyinosine 5'-phosphate + Orthophosphate (EC 3.6.1.64), encoded by NUDT16.
- 5-phosphoribosyl diphosphate + 5-amino-4-imidazolecarboxyamide ⇌ diphosphate(3-) + 5-amino-1-(5-phospho-D-ribosyl)imidazole-4-carboxamide(2-) in the intracellular. 1-(5'-Phosphoribosyl)-5-amino-4-imidazolecarboxamide:pyrophosphate phosphoribosyltransferase (EC 2.4.2.7), encoded by APRT.
- (2S)-2-[5-amino-1-(5-O-phosphonato-beta-D-ribosyl)imidazole-4-carboxamido]succinate ⇌ 5-amino-1-(5-phospho-D-ribosyl)imidazole-4-carboxamide(2-) + fumarate(2-) in the intracellular. 1-(5'-Phosphoribosyl)-5-amino-4-(N-succinocarboxamide)-imidazole AMP-lyase (EC 4.3.2.2), encoded by ADSL or MetaCyc_510949_MONOMER.
- H2O + hypoxanthine + NAD(+) ⇌ H(+) + NADH(2-) + 9H-xanthine in the intracellular. hypoxanthine:NAD+ oxidoreductase (EC 1.1.1.204, 1.17.1.4), encoded by XDH or MetaCyc_280960_MONOMER.
- H(+) + NADH(2-) + 7,9-dihydro-1H-purine-2,6,8(3H)-trione ⇌ 9H-xanthine + H2O + NAD(+) in the intracellular. xanthine:NAD+ oxidoreductase (EC 1.1.1.204, 1.17.1.4), encoded by XDH.
- H(+) + NADH(2-) + dioxygen + 7,9-dihydro-1H-purine-2,6,8(3H)-trione ⇌ 5-hydroxyisouric acid + H2O + NAD(+) in the intracellular. urate,NADH:oxygen oxidoreductase (5-hydroxyisourate forming) (EC 1.14.13.113), encoded by UOX.
- H2O + dioxygen + 7,9-dihydro-1H-purine-2,6,8(3H)-trione ⇌ 5-hydroxyisouric acid + hydrogen peroxide in the intracellular. Urate:oxygen oxidoreductase (EC 1.7.3.3), encoded by UOX.
- H(+) + 5-hydroxy-2-oxo-4-ureido-2,5-dihydro-1H-imidazole-5-carboxylate ⇌ 5-hydroxyisouric acid + H2O in the intracellular. 5-hydroxyisourate amidohydrolase (EC 3.5.2.17), encoded by URAH.
- adenine + 2-deoxy-alpha-D-ribose 1-phosphate(2-) ⇌ 2'-deoxyadenosine + phosphate in the intracellular. Deoxyadenosine:orthophosphate ribosyltransferase (EC 2.4.2.1, 2.4.2.4), encoded by PNP or MetaCyc_493724_MONOMER.
- H(+) + dAMP + ADP ⇌ ATP + 2'-deoxyadenosine in the intracellular. ATP:deoxyadenosine 5'-phosphotransferase (EC 2.7.1.74, 2.7.1.76), encoded by NT5E or NT5C2 or NT5C1A or NT5C3B or NT5C3A or NT5C1B or NT5C or LOC534181 or NT5M.
- H(+) + AMP + 5-phosphoribosyl diphosphate ⇌ ATP + D-ribose 5-phosphate in the intracellular. ATP:D-ribose-5-phosphate diphosphotransferase (EC 2.7.6.1), encoded by PRPS2 or PRPS1 or MetaCyc_781227_MONOMER or MetaCyc_515169_MONOMER.
- alpha-D-ribose 1-phosphate(2-) ⇌ D-ribose 5-phosphate in the intracellular. D-Ribose 1,5-phosphomutase (EC 5.4.2.2, 5.4.2.7), encoded by PGM2 or PGM1.
- H2O + ADP-D-ribose ⇌ 2 H(+) + AMP + D-ribose 5-phosphate in the intracellular. ADP-ribose ribophosphohydrolase (EC 3.6.1.-, 3.6.1.13, 3.6.1.21, 3.6.1.53), encoded by NUDT9 or ADPRM or NUDT5.
- adenine + D-ribose 5-phosphate ⇌ AMP + H2O in the intracellular. AMP phosphoribohydrolase (EC 3.2.2.4), no gene assigned.
- H(+) + (2S)-2-[5-amino-1-(5-O-phosphonato-beta-D-ribosyl)imidazole-4-carboxamido]succinate + ADP + phosphate ⇌ ATP + L-aspartate(1-) + 5-amino-1-(5-phosphonato-D-ribosyl)imidazole-4-carboxylate in the intracellular. 1-(5-Phosphoribosyl)-5-amino-4-carboxyimidazole:L-aspartate ligase (ADP-forming) (EC 6.3.2.6), encoded by PAICS or MetaCyc_782423_MONOMER or MetaCyc_404170_MONOMER.
- H2O + ATP ⇌ H(+) + ADP + phosphate in the intracellular. ATP phosphohydrolase (EC 3.6.3.6), encoded by ENTPD1 or ENTPD3 or ENTPD8 or ENTPD2 or NTPCR.
- ATP + ADP ⇌ ATP + ADP in the intracellular. ATP:ADP phosphatransferase (EC 2.4.2.12, 2.7.4.6, 3.6.4.10), encoded by NME1 or NME6 or NME3 or NME7 or NME2 or NME5 or NME4 or PKM or PKLR.
- H2O + ADP ⇌ H(+) + AMP + phosphate in the intracellular. ADP phosphohydrolase (EC 3.1.3.1, 3.1.3.10, 3.1.3.2, 3.1.3.26, 3.1.3.31, 3.1.3.49, 3.1.3.8, 3.1.4.1, 3.1.4.16, 3.1.4.37, 3.6.1.1, 3.6.1.15, 3.6.1.18, 3.6.1.22, 3.6.1.42, 3.6.1.5, 3.6.1.53, 3.6.1.6, 3.6.1.9, 3.6.3.32, 3.6.4.2, 3.6.4.9), encoded by ENTPD1 or ENTPD3 or ENTPD8.
- AMP + ATP ⇌ 2 ADP in the intracellular. ATP:AMP phosphotransferase (EC 2.7.4.3), encoded by AK1 or AK2 or AK7 or AK4 or AK5 or MetaCyc_281613_MONOMER or MetaCyc_539693_MONOMER or MetaCyc_280715_MONOMER or MetaCyc_517063_MONOMER or MetaCyc_280716_MONOMER.
- H(+) + AMP + ADP ⇌ adenosine + ATP in the intracellular. ATP:adenosine 5'-phosphotransferase (EC 2.7.1.20, 2.7.1.74), encoded by ADK or DCK or NT5E or NT5C2 or NT5C1A or NT5C3B or NT5C3A or NT5C1B or NT5C or LOC534181 or NT5M.
- adenosine + phosphate ⇌ AMP + H2O in the intracellular. Adenosine 5'-monophosphate phosphohydrolase (EC 3.1.3.1, 3.1.3.2, 3.1.3.31, 3.1.3.5, 3.1.3.6, 3.6.1.11, 3.6.1.5, 3.6.1.9), encoded by NT5E or NT5C2 or NT5C1A or NT5C3B or NT5C3A or NT5C1B or NT5C or LOC534181 or NT5M or DCK or ADK.
- adenosine + phosphate ⇌ adenine + alpha-D-ribose 1-phosphate(2-) in the intracellular. Adenosine:phosphate alpha-D-ribosyltransferase (EC 2.4.2.1, 2.4.2.28), encoded by PNP or MetaCyc_493724_MONOMER.
- H2O + adenosine ⇌ adenine + beta-D-ribose in the intracellular. Adenosine ribohydrolase (EC 3.2.2.1, 3.2.2.7, 3.2.2.8), encoded by PNP.
- guanine + alpha-D-ribose 1-phosphate(2-) ⇌ guanosine + phosphate in the intracellular. guanosine:phosphate alpha-D-ribosyltransferase (EC 2.4.2.1, 2.4.2.15), encoded by PNP or MetaCyc_493724_MONOMER.
- H2O + allantoate ⇌ urea + (-)-ureidoglycolate in the intracellular. Allantoate amidinohydrolase (EC 3.5.3.4), encoded by ALLC or MetaCyc_528311_MONOMER.
- 2 H(+) + guanosine 3',5'-bis(diphosphate) + phosphate ⇌ H(+) + guanosine 3'-diphosphate 5'-triphosphate + H2O in the intracellular. guanosine 3'-diphosphate 5'-triphosphate 5'-phosphohydrolase (EC 3.6.1.11, 3.6.1.40), encoded by PRUNE1.
- H2O + 3'-phosphoadenosine-5'-phosphosulfate ⇌ 2 H(+) + adenosine 3',5'-bisphosphate + sulfate in the intracellular. 3'-phosphoadenylyl-sulfate sulfohydrolase (EC 2.8.2.-, 3.6.1.9, 3.6.2.2), encoded by ENPP3 or ENPP1.
- 2 H(+) + AMP + ATP ⇌ P(1),P(4)-bis(5'-adenosyl) tetraphosphate(4-) + H2O in the intracellular. P1,P4-bis(5'-adenosyl)-tetraphosphate adenylohydrolase (EC 3.6.1.17, 3.6.1.61), encoded by NUDT2.
- dIDP + ATP ⇌ dITP + ADP in the intracellular. ATP:dIDP phosphotransferase (EC 2.7.4.6), encoded by NME1 or NME6 or NME3 or NME7 or NME2 or NME5 or NME4.
- H2O + P(1),P(3)-bis(5'-adenosyl) triphosphate(4-) ⇌ 2 H(+) + AMP + ADP in the intracellular. P1,P3-bis(5'-adenosyl)-triphosphate adenylohydrolase (EC 3.6.1.29), encoded by FHIT or MetaCyc_692183_MONOMER.
- H(+) + ribonucleoside diphosphate + ADP ⇌ AMP + ribonucleoside triphosphate in the intracellular. nucleoside-triphosphate:AMP phosphotransferase (EC 2.7.4.10), encoded by MetaCyc_281613_MONOMER.
- H(+) + ATP + IDP ⇌ ITP(3-) + ADP in the intracellular. ATP:IDP phosphotransferase (EC 2.7.4.6), encoded by NME1 or NME6 or NME3 or NME7 or NME2 or NME5 or NME4.
- H2O + ITP(3-) ⇌ H(+) + phosphate + IDP in the intracellular. ITP phosphohydrolase (EC 3.1.3.2, 3.6.1.15, 3.6.1.28, 3.6.1.3, 3.6.1.5, 3.6.1.6, 3.6.1.9, 3.6.4.1, 3.6.4.13, 3.6.4.2, 3.6.4.8, 3.6.4.9, 3.6.5.3, 3.6.5.6), encoded by ENTPD1 or ENTPD3 or ENTPD8.

Genes: PKM, PKLR, NME1, NME6, NME3, NME7, NME2, NME5, NME4, MetaCyc_512571_MONOMER, MetaCyc_539579_MONOMER, PRPS2, PRPS1, MetaCyc_781227_MONOMER, MetaCyc_515169_MONOMER, PGM2, PGM1, RRM1, RRM2, RRM2B, MetaCyc_508167_MONOMER, MetaCyc_505537_MONOMER, MetaCyc_528960_MONOMER, XDH, PPAT, MetaCyc_509652_MONOMER, GART, MetaCyc_281183_MONOMER, ATIC, MTHFD1L, MTHFD1, MetaCyc_506343_MONOMER, ADSL, MetaCyc_510949_MONOMER, PAICS, MetaCyc_782423_MONOMER, MetaCyc_404170_MONOMER, PNPT1, PDE4B, PDE7A, PDE1A, PDE1B, PDE2A, PDE10A, PDE8A, PDE4A, PDE7B, PDE11A, PDE4C, PDE1C, PDE3B, PDE3A, PDE4D, ADCY1, ADCY7, ADCY5, ADCY6, ADCY2, ADCY10, ADCY9, LOC531747, ADCY8, ADCY3, ADCY4, MetaCyc_319095_MONOMER, MetaCyc_281603_MONOMER, MetaCyc_281601_MONOMER, POLR3E, 100849450, POLR2A, POLR1B, POLR2C, POLR2H, POLR3GL, POLR3C, POLR3D, POLR1E, POLR1F, POLR2E, POLR1C, POLR2G, POLR3F, POLR2F, POLR1H, POLR1A, POLR2B, POLR1D, POLR3A, POLR2J, POLR3B, POLR3G, POLR2I, POLR2K, POLR2L, POLR2D, POLR3K, POLR3H, POLD1, POLD2, PRIM1, POLE3, PRIM2, POLA2, POLE2, POLA1, POLD3, POLE4, POLD4, POLE, POLG2, REV3L, POLG, ENTPD1, ENTPD3, ENTPD8, ENTPD2, NTPCR, MetaCyc_574091_MONOMER, MetaCyc_404189_MONOMER, MetaCyc_404079_MONOMER, MetaCyc_615447_MONOMER, MetaCyc_534611_MONOMER, AK1, AK2, AK7, AK4, AK5, MetaCyc_281613_MONOMER, MetaCyc_539693_MONOMER, MetaCyc_280715_MONOMER, MetaCyc_517063_MONOMER, MetaCyc_280716_MONOMER, ADSS1, ADSS2, MetaCyc_522529_MONOMER, AMPD1, AMPD2, AMPD3, MetaCyc_ENSBTAG00000013018_MONOMER, NT5E, NT5C2, NT5C1A, NT5C3B, NT5C3A, NT5C1B, NT5C, LOC534181, NT5M, DCK, ADK, APRT, MetaCyc_519017_MONOMER, ADA, MetaCyc_280712_MONOMER, PNP, MetaCyc_493724_MONOMER, MetaCyc_ENSBTAG00000003076_MONOMER, MetaCyc_511858_MONOMER, MetaCyc_281951_MONOMER, MetaCyc_281363_MONOMER, ENTPD6, CANT1, ENTPD4, ENTPD5, NUDT16, GMPR2, GMPR, MetaCyc_515837_MONOMER, IMPDH1, IMPDH2, MetaCyc_511969_MONOMER, GMPS, MetaCyc_511200_MONOMER, HPRT1, MetaCyc_281229_MONOMER, MetaCyc_ENSBTAG00000021109_MONOMER, GUK1, MetaCyc_281217_MONOMER, GDA, MetaCyc_525937_MONOMER, ALLC, MetaCyc_528311_MONOMER, UOX, URAH, HDDC3, PRUNE1, MetaCyc_281556_MONOMER, MetaCyc_282220_MONOMER, DGUOK, GUCY2E, GUCY1A1, NPR2, GUCY2C, GUCY2D, GUCY2F, GUCY1B1, 510388, NPR1, GUCY1A2, MetaCyc_282243_MONOMER, MetaCyc_286851_MONOMER, MetaCyc_282246_MONOMER, MetaCyc_282245_MONOMER, MetaCyc_282433_MONOMER, MetaCyc_281216_MONOMER, MetaCyc_ENSBTAG00000007457_MONOMER, MetaCyc_281357_MONOMER, MetaCyc_282244_MONOMER, PDE5A, PDE6A, PDE6B, PDE6C, PDE6D, PDE6G, PDE6H, PDE9A, MetaCyc_281972_MONOMER, MetaCyc_281975_MONOMER, MetaCyc_281973_MONOMER, MetaCyc_ENSBTAG00000010900_MONOMER, MetaCyc_281974_MONOMER, PAPSS1, PAPSS2, MetaCyc_536409_MONOMER, MetaCyc_504439_MONOMER, BPNT1, BPNT2, ENPP3, ENPP1, MetaCyc_280960_MONOMER, PFAS, MetaCyc_ENSBTAG00000005472_MONOMER, ITPA, NUDT2, MetaCyc_768044_MONOMER, MetaCyc_509834_MONOMER, NUDT9, ADPRM, NUDT5, FHIT, MetaCyc_692183_MONOMER, URAD